One subsystem of Leuconostoc_mesenteroides_subsp_cremoris_ATCC_19254 (opencobra/cobratoolbox), a genome-scale metabolic model of Leuconostoc mesenteroides: 7 reactions and 13 genes.

reaction | equation | compartment | EC | gene rule | PMID
ATP synthase (four protons for one ATP) | 4 H+ [extracellular space] + phosphate [cytosol] + ADP [cytosol] => 3 H+ [cytosol] + H2O [cytosol] + ATP [cytosol] | several | - | 586220.3.peg.1216 and 586220.3.peg.1217 and 586220.3.peg.1218 and 586220.3.peg.1219 and 586220.3.peg.1220 and 586220.3.peg.1221 and 586220.3.peg.1222 and 586220.3.peg.1223 | -
cytochrome oxidase bd (ubiquinol-8: 2 protons) | 2 H+ [cytosol] + 0.5 O2 [cytosol] + Ubiquinol-8 [cytosol] => H2O [cytosol] + 2 H+ [extracellular space] + Ubiquinone-8 [cytosol] | several | - | 586220.3.peg.641 and 586220.3.peg.642 and 586220.3.peg.643 and 586220.3.peg.644 | -
hydrogenase (ubiquinone-8: 2 protons) | 2 H+ [cytosol] + Ubiquinone-8 [cytosol] + Hydrogen [cytosol] => 2 H+ [extracellular space] + Ubiquinol-8 [cytosol] | several | - | 586220.3.peg.644 | -
NADH dehydrogenase (ubiquinone-8 ) | H+ + NADH + Ubiquinone-8 => NAD+ + Ubiquinol-8 | cytosol | - | 586220.3.peg.269 | -
NADH dehydrogenase (demethylmenaquinone-8 & 0 protons) | H+ + NADH + 2-Demethylmenaquinone 8 => NAD+ + 2-Demethylmenaquinol 8 | cytosol | - | 586220.3.peg.269 | -
cytochrome oxidase bd (menaquinol-8: 2 protons) | 2 H+ [cytosol] + 0.5 O2 [cytosol] + Menaquinol 8 [cytosol] => H2O [cytosol] + 2 H+ [extracellular space] + Menaquinone 8 [cytosol] | several | - | 586220.3.peg.643 and 586220.3.peg.644 | -
NADH dehydrogenase (menaquinone-8 & 0 protons) | H+ + NADH + Menaquinone 8 => NAD+ + Menaquinol 8 | cytosol | - | 586220.3.peg.269 | -

Genes: 586220.3.peg.1216, 586220.3.peg.1217, 586220.3.peg.1218, 586220.3.peg.1219, 586220.3.peg.1220, 586220.3.peg.1221, 586220.3.peg.1222, 586220.3.peg.1223, 586220.3.peg.641, 586220.3.peg.642, 586220.3.peg.643, 586220.3.peg.644, 586220.3.peg.269

Subsystem: Energy metabolism